# Aminobenzoate degradation - Virgibacillus sp. SK37
KEGG pathway vir00627
Organism: Virgibacillus sp. SK37 (Prokaryotes > Bacteria > Bacilli > Virgibacillus)
Derived from the reference map by orthology, which does not show that the pathway is active here.
Class: Metabolism > Xenobiotics biodegradation and metabolism

Reactions:
* Benzoyl phosphate => Benzoate. Benzoyl phosphate + H2O <=> Benzoate + Orthophosphate (R01421, EC 3.6.1.7). Catalysed by acylphosphatase: X953_11220.
* Benzamide => Benzoate. Benzamide + H2O <=> Benzoate + Ammonia (R05590, EC 3.5.1.4). Catalysed by amidase: X953_02540.
